formaldehyde assimilation I (serine pathway) in an organism or community that the file does not name
Subsystem of Faecimonas_sp017886705_corn_gapFilled_adapted (ParkinsonLab/Chicken_microbiome), a genome-scale metabolic model of an organism or community that the file does not name. It holds 3 reactions and 2 genes.

- 2-Phospho-D-glycerate ⇌ H2O + Phosphoenolpyruvate in the cytosol. 2-phospho-D-glycerate hydro-lyase (phosphoenolpyruvate-forming) (EC 4.2.1.11), encoded by k141_80_3233_1977.
- 2-Phospho-D-glycerate ⇌ 3-Phosphoglycerate in the cytosol. 2-Phospho-D-glycerate 2,3-phosphomutase (EC 5.4.2.12), encoded by k141_189_35846_37339.
- 3-Phospho-D-erythronate ⇌ H2O + Phosphoenol-4-deoxy-3-tetrulosonate in the cytosol. 3-Phospho-D-erythronate hydro-lyase (EC 4.2.1.11), encoded by k141_80_3233_1977.